A KEGG organism pathway
Organism: Pseudomonas sp. Os17 (Prokaryotes > Bacteria > other Gammaproteobacteria > Pseudomonas) (part 7 of 11)
Projected from a reference pathway through KEGG orthologs, so not all of it need apply to this organism.

Further reactions
  Thiamin monophosphate <=> Thiamine. Thiamin monophosphate + H2O <=> Thiamine + Orthophosphate (R02135, EC 3.1.3.100). Catalysed by ribosome biogenesis GTPase / thiamine phosphate phosphatase: POS17_0550.
  2-trans,6-trans-Farnesal <=> Farnesoic acid. 2-trans,6-trans-Farnesal + NAD+ + H2O <=> Farnesoic acid + NADH + H+ (R08146, EC 1.2.1.3). Catalysed by aldehyde dehydrogenase (NAD+): xylC, POS17_3802.
  L-Threonine <=> 2-Oxobutanoate. L-Threonine <=> 2-Oxobutanoate + Ammonia (R00996, EC 4.3.1.19). Catalysed by threonine dehydratase: ilvA_1, POS17_3519, POS17_5849.
  L-Cystathionine <=> L-Cysteine. L-Cystathionine + H2O <=> L-Cysteine + Ammonia + 2-Oxobutanoate (R01001, EC 4.4.1.1). Catalysed by cystathionine gamma-lyase: SVEN_6204 (POS17_3702).
  7,8-Dihydroneopterin 3'-triphosphate <=> 6-Pyruvoyltetrahydropterin. 7,8-Dihydroneopterin 3'-triphosphate <=> 6-Pyruvoyltetrahydropterin + Triphosphate (R04286, EC 4.2.3.12). Catalysed by 6-pyruvoyltetrahydropterin/6-carboxytetrahydropterin synthase: queD.
  Ammonia <=> L-Glutamine. ATP + L-Glutamate + Ammonia <=> ADP + Orthophosphate + L-Glutamine (R00253, EC 6.3.1.2). Catalysed by glutamine synthetase: glnA_2 (POS17_0377), glnA_1 (POS17_2218), POS17_2329, POS17_2471, POS17_2919, POS17_4559, POS17_5870, POS17_5872.
  Pseudaminic acid <=> CMP-pseudaminic acid. Pseudaminic acid + CTP <=> CMP-pseudaminic acid + Diphosphate (R09843, EC 2.7.7.81). Catalysed by pseudaminic acid cytidylyltransferase: pseF (POS17_1652).
  L-Aspartate 4-semialdehyde <=> L-2,4-Diaminobutanoate. L-Glutamate + L-Aspartate 4-semialdehyde <=> 2-Oxoglutarate + L-2,4-Diaminobutanoate (R06977, EC 2.6.1.76). Catalysed by diaminobutyrate-2-oxoglutarate transaminase: POS17_4266.
  Propanoyl-CoA <=> Propenoyl-CoA. Electron-transferring flavoprotein + Propanoyl-CoA <=> Reduced electron-transferring flavoprotein + Propenoyl-CoA (R04432, EC 1.3.8.1). Catalysed by butyryl-CoA dehydrogenase: POS17_3070.
  3-Oxopropanoate <=> Acetyl-CoA. 3-Oxopropanoate + CoA + NAD+ <=> Acetyl-CoA + CO2 + NADH + H+ (R00705, EC 1.2.1.18, 1.2.1.27). Catalysed by malonate-semialdehyde dehydrogenase (acetylating) / methylmalonate-semialdehyde dehydrogenase: mmsA2 (POS17_0727), mmsA (POS17_0736), POS17_2593.
  3-Oxopropanoate <=> Acetyl-CoA. 3-Oxopropanoate + CoA + NADP+ <=> Acetyl-CoA + CO2 + NADPH + H+ (R00706, EC 1.2.1.18). Catalysed by malonate-semialdehyde dehydrogenase (acetylating) / methylmalonate-semialdehyde dehydrogenase: mmsA2, mmsA, POS17_2593.
  O-Phospho-L-homoserine <=> L-Threonine. O-Phospho-L-homoserine + H2O <=> L-Threonine + Orthophosphate (R01466, EC 4.2.3.1). Catalysed by threonine synthase: thrC (POS17_1101), POS17_3931.
  Reduced FMN <=> FMN. Reduced FMN + NAD+ <=> FMN + NADH + H+ (R05705, EC 1.5.1.36). Catalysed by flavin reductase (NADH): hpaC (POS17_3334).
  Acetoacetate <=> (R)-3-Hydroxybutanoate. (R)-3-Hydroxybutanoate + NAD+ <=> Acetoacetate + NADH + H+ (R01361, EC 1.1.1.30). Catalysed by 3-hydroxybutyrate dehydrogenase: bdhA (POS17_3742).
  3-Aminopropanal <=> beta-Alanine. 3-Aminopropanal + NAD+ + H2O <=> beta-Alanine + NADH + H+ (R00904, EC 1.2.1.3). Catalysed by aldehyde dehydrogenase (NAD+): xylC, POS17_3802.
  8-Amino-7-(carboxyamino)nonanoate <=> Dethiobiotin. 8-Amino-7-(carboxyamino)nonanoate + ATP <=> Dethiobiotin + ADP + Orthophosphate (R12934, EC 6.3.3.3). Catalysed by dethiobiotin synthetase: bioD.
  GDP-4-dehydro-6-deoxy-D-mannose <=> GDP-4-amino-4,6-dideoxy-alpha-D-mannose. GDP-4-amino-4,6-dideoxy-alpha-D-mannose + 2-Oxoglutarate <=> GDP-4-dehydro-6-deoxy-D-mannose + L-Glutamate (R10460, EC 2.6.1.102). Catalysed by perosamine synthetase: POS17_3025.
  S-Adenosyl-L-homocysteine <=> L-Homocysteine. S-Adenosyl-L-homocysteine + H2O <=> Adenosine + L-Homocysteine (R00192, EC 3.13.2.1). Catalysed by adenosylhomocysteinase: POS17_5734.
  1D-myo-Inositol 3-phosphate <=> myo-Inositol. 1D-myo-Inositol 3-phosphate + H2O <=> myo-Inositol + Orthophosphate (R01187, EC 3.1.3.25). Catalysed by myo-inositol-1(or 4)-monophosphatase: POS17_4948.
  L-Arginine <=> Agmatine. L-Arginine <=> Agmatine + CO2 (R00566, EC 4.1.1.19). Catalysed by arginine decarboxylase: POS17_2777; arginine decarboxylase: POS17_0671.
  (S)-Malate <=> Pyruvate + CO2. (S)-Malate + NADP+ <=> Pyruvate + CO2 + NADPH + H+ (R00216, EC 1.1.1.40). Catalysed by malate dehydrogenase (oxaloacetate-decarboxylating)(NADP+): POS17_0434.
  UDP-alpha-D-galactose <=> UDP-glucose. UDP-glucose <=> UDP-alpha-D-galactose (R00291, EC 5.1.3.2). Catalysed by UDP-glucose 4-epimerase: POS17_2950, POS17_5482.
  sn-Glycerol 3-phosphate <=> 1-Acyl-sn-glycerol 3-phosphate. sn-Glycerol 3-phosphate + Acyl-CoA <=> 1-Acyl-sn-glycerol 3-phosphate + CoA (R00851, EC 2.3.1.15). Catalysed by glycerol-3-phosphate O-acyltransferase: POS17_1165.
  1-Acyl-sn-glycerol 3-phosphate <=> Phosphatidate. Phosphatidate + CoA <=> 1-Acyl-sn-glycerol 3-phosphate + Acyl-CoA (R02241, EC 2.3.1.51). Catalysed by 1-acyl-sn-glycerol-3-phosphate acyltransferase: POS17_0015, POS17_1849.
  (S)-1-Pyrroline-5-carboxylate <=> L-Proline. L-Proline + NAD+ <=> (S)-1-Pyrroline-5-carboxylate + NADH + H+ (R01248, EC 1.5.1.2). Catalysed by pyrroline-5-carboxylate reductase: POS17_5785.
  N6-Hydroxy-L-lysine <=> N6-Acetyl-N6-hydroxy-L-lysine. Acetyl-CoA + N6-Hydroxy-L-lysine <=> CoA + N6-Acetyl-N6-hydroxy-L-lysine (R03168, EC 2.3.1.102). Catalysed by acetyl CoA:N6-hydroxylysine acetyl transferase: T1E_1279 (POS17_4189).
  Prephenate <=> 3-(4-Hydroxyphenyl)pyruvate. Prephenate + NAD+ <=> 3-(4-Hydroxyphenyl)pyruvate + CO2 + NADH + H+ (R01728, EC 1.3.1.12). Catalysed by cyclohexadieny/prephenate dehydrogenase / 3-phosphoshikimate 1-carboxyvinyltransferase: aroA.
  L-Ornithine <=> D-Ornithine (R00672, EC 5.1.1.10). Catalysed by amino-acid racemase: POS17_3230.
  L-Arogenate <=> L-Phenylalanine. L-Arogenate <=> L-Phenylalanine + H2O + CO2 (R00691, EC 4.2.1.51, 4.2.1.91). Catalysed by cyclohexadienyl dehydratase: pheC; chorismate mutase / prephenate dehydratase: POS17_4388.
  L-Ornithine <=> Putrescine. L-Ornithine <=> Putrescine + CO2 (R00670, EC 4.1.1.17). Catalysed by ornithine decarboxylase: speC (POS17_0870).
  Thiosulfate <=> Tetrathionate. 2 Thiosulfate + 2 Ferricytochrome c <=> Tetrathionate + 2 Ferrocytochrome c (R00029, EC 1.8.2.2). Catalysed by thiosulfate dehydrogenase: POS17_3383, POS17_4973.
  UDP-glucuronate <=> UDP-D-galacturonate (R01385, EC 5.1.3.6). Catalysed by UDP-glucuronate 4-epimerase: POS17_3084.
  UDP-N-acetyl-alpha-D-glucosamine <=> UDP-N-acetyl-D-mannosamine (R00420, EC 5.1.3.14). Catalysed by UDP-N-acetylglucosamine 2-epimerase (non-hydrolysing): wecB (POS17_0797), wecB (POS17_3761), POS17_4982.
  Hexadecanoic acid <=> Palmitoyl-CoA. ATP + Hexadecanoic acid + CoA <=> AMP + Palmitoyl-CoA + Diphosphate (R01280, EC 6.2.1.3). Catalysed by long-chain-fatty-acid---CoA ligase: POS17_1763, POS17_2910, POS17_4665, POS17_4666.
  Ubiquinone + NADH + H+ => Ubiquinol + NAD+. Ubiquinone + NADH + H+ + 4 H+ <=> Ubiquinol + NAD+ + 4 H+ (R11945, EC 7.1.1.2). Catalysed by NADH-quinone oxidoreductase subunit A: nuoA (POS17_4018); NADH-quinone oxidoreductase subunit B: POS17_4019; NADH-quinone oxidoreductase subunit E: POS17_4021; NADH-quinone oxidoreductase subunit F: POS17_4022; NADH-quinone oxidoreductase subunit G: nuoG (POS17_4023); NADH-quinone oxidoreductase subunit H: nuoH (POS17_4024); NADH-quinone oxidoreductase subunit I: POS17_4025; NADH-quinone oxidoreductase subunit J: nuoJ (POS17_4026); NADH-quinone oxidoreductase subunit K: nuoK (POS17_4027); NADH-quinone oxidoreductase subunit L: nuoL (POS17_4028); NADH-quinone oxidoreductase subunit M: nuoM (POS17_4029); NADH-quinone oxidoreductase subunit N: nuoN (POS17_4030); NADH-quinone oxidoreductase subunit C/D: POS17_4020.
  D-Ribose 5-phosphate <=> 5-Phospho-alpha-D-ribose 1-diphosphate. ATP + D-Ribose 5-phosphate <=> AMP + 5-Phospho-alpha-D-ribose 1-diphosphate (R01049, EC 2.7.6.1). Catalysed by ribose-phosphate pyrophosphokinase: POS17_5127.
  Thiosulfate <=> Sulfate. Thiosulfate + 5 H2O + 8 Ferricytochrome c <=> 2 Sulfate + 8 Ferrocytochrome c + 10 H+ (R10151). Catalysed by sulfur-oxidizing protein SoxY: PFL_2219 (POS17_2168).
  2-Oxoadipate <=> Glutaryl-CoA. 2-Oxoadipate + CoA + NAD+ <=> Glutaryl-CoA + CO2 + NADH + H+ (R01933, EC 1.2.1.-). Catalysed by dihydrolipoyl dehydrogenase: lpdA_2, lpdA_1, POS17_2533; 2-oxoglutarate dehydrogenase E2 component (dihydrolipoamide succinyltransferase): POS17_1740.
  3-Dehydroshikimate <=> 3,4-Dihydroxybenzoate. 3-Dehydroshikimate <=> 3,4-Dihydroxybenzoate + H2O (R01627, EC 4.2.1.118). Catalysed by 3-dehydroshikimate dehydratase: POS17_5345.
  Malonyl-[acyl-carrier protein] + Hexadecanoyl-[acp] <=> 3-Oxostearoyl-[acp]. Hexadecanoyl-[acp] + Malonyl-[acyl-carrier protein] <=> 3-Oxostearoyl-[acp] + Acyl-carrier protein + CO2 (R07762, EC 2.3.1.179, 2.3.1.41). Catalysed by 3-oxoacyl-[acyl-carrier-protein] synthase I: POS17_0455, POS17_1755; 3-oxoacyl-[acyl-carrier-protein] synthase II: POS17_0452, fabF_1, fabF2.
  3-Oxostearoyl-[acp] <=> (3R)-3-Hydroxyoctadecanoyl-[acyl-carrier protein]. 3-Oxostearoyl-[acp] + NADPH + H+ <=> (3R)-3-Hydroxyoctadecanoyl-[acyl-carrier protein] + NADP+ (R07763, EC 1.1.1.100). Catalysed by 3-oxoacyl-[acyl-carrier protein] reductase: fabG, POS17_1384, POS17_1385, POS17_2853, POS17_2907, mitF.
  (3R)-3-Hydroxyoctadecanoyl-[acyl-carrier protein] <=> (2E)-Octadecenoyl-[acp]. (3R)-3-Hydroxyoctadecanoyl-[acyl-carrier protein] <=> (2E)-Octadecenoyl-[acp] + H2O (R07764, EC 2.3.1.-, 4.2.1.-). Catalysed by 3-hydroxyacyl-[acyl-carrier-protein] dehydratase: fabZ.
  (2E)-Octadecenoyl-[acp] <=> Octadecanoyl-[acyl-carrier protein]. (2E)-Octadecenoyl-[acp] + NADH + H+ <=> Octadecanoyl-[acyl-carrier protein] + NAD+ (R07765, EC 1.3.1.9). Catalysed by enoyl-[acyl-carrier protein] reductase I: fabI.
  Retinol <=> Retinal. Retinol + NAD+ <=> Retinal + NADH + H+ (R02124, EC 1.1.1.1). Catalysed by S-(hydroxymethyl)glutathione dehydrogenase / alcohol dehydrogenase: POS17_1205; alcohol dehydrogenase, propanol-preferring: POS17_3712.
  CoA <=> Acyl-carrier protein. CoA + Apo-[acyl-carrier protein] <=> Adenosine 3',5'-bisphosphate + Acyl-carrier protein (R01625, EC 2.7.8.7). Catalysed by enterobactin synthetase component D / holo-[acyl-carrier protein] synthase: pcpS (POS17_4544).
  Acyl-carrier protein <=> Pantetheine 4'-phosphate. Acyl-carrier protein + H2O <=> Pantetheine 4'-phosphate + Apo-[acyl-carrier protein] (R01623, EC 3.1.4.14). Catalysed by acyl carrier protein phosphodiesterase: POS17_1360.
  Pantetheine 4'-phosphate <=> Dephospho-CoA. Dephospho-CoA + H2O <=> Pantetheine 4'-phosphate + AMP (R03036, EC 3.6.1.9). Catalysed by nucleoside triphosphate diphosphatase: mazG (POS17_4517).
  Acetoacetyl-CoA <=> Acetoacetate. Succinyl-CoA + Acetoacetate <=> Succinate + Acetoacetyl-CoA (R00410, EC 2.8.3.5). Catalysed by 3-oxoacid CoA-transferase subunit A: POS17_2307; 3-oxoacid CoA-transferase subunit B: POS17_2306.
  Acetoacetyl-CoA <=> Acetoacetate. ATP + Acetoacetate + CoA <=> AMP + Diphosphate + Acetoacetyl-CoA (R01357, EC 6.2.1.16). Catalysed by acetoacetyl-CoA synthetase: acsA1 (POS17_3743).
  Acetoacetyl-CoA <=> (S)-3-Hydroxybutanoyl-CoA. (S)-3-Hydroxybutanoyl-CoA + NADP+ <=> Acetoacetyl-CoA + NADPH + H+ (R01976, EC 1.1.1.157). Catalysed by 3-hydroxybutyryl-CoA dehydrogenase: POS17_2109, paaC.
  (S)-3-Hydroxybutanoyl-CoA <=> (R)-3-Hydroxybutanoyl-CoA (R03276, EC 5.1.2.3). Catalysed by 3-hydroxyacyl-CoA dehydrogenase / enoyl-CoA hydratase / 3-hydroxybutyryl-CoA epimerase: POS17_1846; 3-hydroxyacyl-CoA dehydrogenase / enoyl-CoA hydratase / 3-hydroxybutyryl-CoA epimerase / enoyl-CoA isomerase: fadB.
  (R)-3-Hydroxybutanoyl-CoA <=> Poly-beta-hydroxybutyrate. n (R)-3-Hydroxybutanoyl-CoA <=> Poly-beta-hydroxybutyrate + n CoA (R04254, EC 2.3.1.304). Catalysed by poly[(R)-3-hydroxyalkanoate] polymerase subunit PhaC: POS17_0423, phaA (POS17_0425).
  Crotonoyl-CoA <=> Butanoyl-CoA. Butanoyl-CoA + NAD+ <=> Crotonoyl-CoA + NADH + H+ (R01171, EC 1.3.1.44). Catalysed by enoyl-[acyl-carrier protein] reductase / trans-2-enoyl-CoA reductase (NAD+): POS17_2731.
  3-Oxopropanoate <=> beta-Alanine. L-Alanine + 3-Oxopropanoate <=> Pyruvate + beta-Alanine (R00907, EC 2.6.1.18). Catalysed by beta-alanine--pyruvate transaminase: POS17_0726.
  3-Oxopropanoate <=> beta-Alanine. beta-Alanine + 2-Oxoglutarate <=> 3-Oxopropanoate + L-Glutamate (R00908, EC 2.6.1.19). Catalysed by 4-aminobutyrate aminotransferase / (S)-3-amino-2-methylpropionate transaminase / 5-aminovalerate transaminase: POS17_4860.
  Propanoyl-CoA <=> Propanoyl phosphate. Propanoyl-CoA + Orthophosphate <=> Propanoyl phosphate + CoA (R00921, EC 2.3.1.8). Catalysed by phosphate acetyltransferase: POS17_0944.
  Propanoyl-CoA <=> 2-Methylacetoacetyl-CoA. Propanoyl-CoA + Acetyl-CoA <=> CoA + 2-Methylacetoacetyl-CoA (R00927, EC 2.3.1.16). Catalysed by acetyl-CoA acyltransferase: fadA, POS17_4406.
  Propanoyl-CoA <=> Enzyme N6-(S-propyldihydrolipoyl)lysine. Propanoyl-CoA + Enzyme N6-(dihydrolipoyl)lysine <=> CoA + Enzyme N6-(S-propyldihydrolipoyl)lysine (R10998, EC 2.3.1.168). Catalysed by 2-oxoisovalerate dehydrogenase E2 component (dihydrolipoyl transacylase): bkdB.
  Fumarate <=> L-Aspartate. L-Aspartate <=> Fumarate + Ammonia (R00490, EC 4.3.1.1). Catalysed by aspartate ammonia-lyase: aspA (POS17_6089).
  L-Glutamate <=> L-Glutamine. L-Glutamine + H2O <=> L-Glutamate + Ammonia (R00256, EC 3.5.1.2, 3.5.1.38, 6.3.5.5). Catalysed by glutaminase: POS17_3166; carbamoyl-phosphate synthase large subunit: carB; carbamoyl-phosphate synthase small subunit: carA; glutamin-(asparagin-)ase: ansB (POS17_2054).
  2-Oxoglutaramate <=> 2-Oxoglutarate. 2-Oxoglutaramate + H2O <=> 2-Oxoglutarate + Ammonia (R00269, EC 3.5.1.3). Catalysed by omega-amidase: POS17_4927.
  L-Glutamate <=> D-Glutamate (R00260, EC 5.1.1.3). Catalysed by glutamate racemase: POS17_5119.
  2-Oxoglutarate <=> L-Glutamate. 2 L-Glutamate + NADP+ <=> L-Glutamine + 2-Oxoglutarate + NADPH + H+ (R00114, EC 1.4.1.13). Catalysed by glutamate synthase (NADPH) large chain: gltB; glutamate synthase (NADPH) small chain: gltD.
  L-Glutamate <=> (S)-1-Pyrroline-5-carboxylate. (S)-1-Pyrroline-5-carboxylate + NAD+ + 2 H2O <=> L-Glutamate + NADH + H+ (R00707, EC 1.2.1.88). Catalysed by RHH-type transcriptional regulator, proline utilization regulon repressor / proline dehydrogenase / delta 1-pyrroline-5-carboxylate dehydrogenase: putA.
  2-Oxoglutarate <=> L-Glutamate. L-Glutamate + NAD+ + H2O <=> 2-Oxoglutarate + Ammonia + NADH + H+ (R00243, EC 1.4.1.2). Catalysed by glutamate dehydrogenase: POS17_3311.
  Glyoxylate <=> 2-Hydroxy-3-oxopropanoate. 2 Glyoxylate <=> 2-Hydroxy-3-oxopropanoate + CO2 (R00013, EC 4.1.1.47). Catalysed by tartronate-semialdehyde synthase: POS17_1722.
  Glyoxylate <=> Glycolate. Glycolate + NADP+ <=> Glyoxylate + NADPH + H+ (R00465, EC 1.1.1.79). Catalysed by glyoxylate/hydroxypyruvate/2-ketogluconate reductase: POS17_1008.
  (4R)-4-Hydroxy-2-oxoglutarate <=> L-erythro-4-Hydroxyglutamate. L-erythro-4-Hydroxyglutamate + 2-Oxoglutarate <=> (4R)-4-Hydroxy-2-oxoglutarate + L-Glutamate (R05052, EC 2.6.1.1). Catalysed by aspartate aminotransferase: POS17_2083; aspartate aminotransferase: POS17_1629.
  L-erythro-4-Hydroxyglutamate <=> L-1-Pyrroline-3-hydroxy-5-carboxylate. L-1-Pyrroline-3-hydroxy-5-carboxylate + NAD+ + 2 H2O <=> L-erythro-4-Hydroxyglutamate + NADH + H+ (R04444, EC 1.2.1.88). Catalysed by RHH-type transcriptional regulator, proline utilization regulon repressor / proline dehydrogenase / delta 1-pyrroline-5-carboxylate dehydrogenase: putA.
  L-erythro-4-Hydroxyglutamate <=> L-1-Pyrroline-3-hydroxy-5-carboxylate. L-1-Pyrroline-3-hydroxy-5-carboxylate + NADP+ + 2 H2O <=> L-erythro-4-Hydroxyglutamate + NADPH + H+ (R04445, EC 1.2.1.88). Catalysed by RHH-type transcriptional regulator, proline utilization regulon repressor / proline dehydrogenase / delta 1-pyrroline-5-carboxylate dehydrogenase: putA.
  L-erythro-4-Hydroxyglutamate <=> L-4-Hydroxyglutamate semialdehyde. L-erythro-4-Hydroxyglutamate + NADH + H+ <=> L-4-Hydroxyglutamate semialdehyde + NAD+ + H2O (R05051, EC 1.2.1.88). Catalysed by RHH-type transcriptional regulator, proline utilization regulon repressor / proline dehydrogenase / delta 1-pyrroline-5-carboxylate dehydrogenase: putA.
  Glyoxylate <=> Glycolate. Glycolate + Acceptor <=> Glyoxylate + Reduced acceptor (R00476, EC 1.1.99.14). Catalysed by glycolate dehydrogenase FAD-linked subunit: POS17_2244; glycolate dehydrogenase FAD-binding subunit: glcE; glycolate dehydrogenase iron-sulfur subunit: glcF.
  Glycolaldehyde <=> Glycolate. Glycolaldehyde + NAD+ + H2O <=> Glycolate + NADH + H+ (R01333, EC 1.2.1.21). Catalysed by lactaldehyde dehydrogenase / glycolaldehyde dehydrogenase: POS17_3717.
  Pyridoxine <=> Pyridoxine phosphate. ATP + Pyridoxine <=> ADP + Pyridoxine phosphate (R01909, EC 2.7.1.35). Catalysed by pyridoxine kinase: POS17_6131.
  Hydroxypyruvate <=> 2-Hydroxy-3-oxopropanoate (R01394, EC 5.3.1.22). Catalysed by hydroxypyruvate isomerase: POS17_1721, POS17_2982.
  Glycine <=> L-Threonine. L-Threonine <=> Glycine + Acetaldehyde (R00751, EC 4.1.2.48). Catalysed by threonine aldolase: POS17_4573, ltaE (POS17_5665).
  Glycine <=> Hydrogen cyanide. Glycine + 2 Acceptor <=> Hydrogen cyanide + CO2 + 2 Reduced acceptor (R05704, EC 1.4.99.5). Catalysed by hydrogen cyanide synthase HcnA: hcnA (POS17_2580); hydrogen cyanide synthase HcnB: hcnB (POS17_2581); hydrogen cyanide synthase HcnC: hcnC (POS17_2582).
  Ammonia <=> Carbamoyl phosphate. ATP + Ammonia + HCO3- <=> ADP + Carbamoyl phosphate + H2O (R00150, EC 2.7.2.2). Catalysed by carbamate kinase: arcC-2 (POS17_4703).
  alpha-Aminopropiononitrile <=> Alanine. alpha-Aminopropiononitrile + 2 H2O <=> Alanine + Ammonia (R03542, EC 3.5.5.1). Catalysed by nitrilase: POS17_3171.
  gamma-Amino-gamma-cyanobutanoate <=> Glutamate. gamma-Amino-gamma-cyanobutanoate + 2 H2O <=> Glutamate + Ammonia (R01887, EC 3.5.5.1). Catalysed by nitrilase: POS17_3171.
  Oxaloacetate <=> Pyruvate. Oxaloacetate <=> Pyruvate + CO2 (R00217, EC 4.1.1.112). Catalysed by oxaloacetate decarboxylase: POS17_2450.
  Acetate <=> Acetyl-CoA. ATP + Acetate + CoA <=> ADP + Acetyl-CoA + Orthophosphate (R00229, EC 6.2.1.13). Catalysed by acetate---CoA ligase (ADP-forming): POS17_2709.
  Acetate <=> Acetyl adenylate. ATP + Acetate <=> Diphosphate + Acetyl adenylate (R00316, EC 6.2.1.1). Catalysed by acetyl-CoA synthetase: POS17_3073, acsA2, acsA_2.
  Acetyl adenylate <=> Acetyl-CoA. Acetyl adenylate + CoA <=> AMP + Acetyl-CoA (R00236, EC 6.2.1.1). Catalysed by acetyl-CoA synthetase: POS17_3073, acsA2, acsA_2.
  Acetaldehyde <=> Acetate. Acetaldehyde + NAD+ + H2O <=> Acetate + NADH + H+ (R00710, EC 1.2.1.3). Catalysed by aldehyde dehydrogenase (NAD+): xylC, POS17_3802; alcohol / (R,R)-butanediol / aldehyde dehydrogenase: adh (POS17_4168).
  Acetaldehyde <=> Acetate. Acetaldehyde + NADP+ + H2O <=> Acetate + NADPH + H+ (R00711, EC 1.2.1.-). Catalysed by aldehyde dehydrogenase: POS17_2171, aldA (POS17_5427).
  Acetaldehyde <=> Phosphonoacetaldehyde. Phosphonoacetaldehyde + H2O <=> Acetaldehyde + Orthophosphate (R00747, EC 3.11.1.1). Catalysed by phosphonoacetaldehyde hydrolase: POS17_4075.
  D-Ribose 1,5-bisphosphate <=> 5-Phospho-alpha-D-ribose 1-diphosphate. D-Ribose 1,5-bisphosphate + ATP <=> 5-Phospho-alpha-D-ribose 1-diphosphate + ADP (R06836, EC 2.7.4.23). Catalysed by ribose 1,5-bisphosphokinase: phnN (POS17_4566).
  Methylglyoxal <=> Pyruvate. Methylglyoxal + NAD+ + H2O <=> Pyruvate + NADH + H+ (R00203, EC 1.2.1.22). Catalysed by lactaldehyde dehydrogenase / glycolaldehyde dehydrogenase: POS17_3717.
  Pyruvate <=> Acetyl-CoA. Pyruvate + CoA + NAD+ <=> Acetyl-CoA + CO2 + NADH + H+ (R00209, EC 1.2.1.104). Catalysed by pyruvate dehydrogenase E1 component: aceE (POS17_0502); dihydrolipoyl dehydrogenase: lpdA_2, lpdA_1, POS17_2533; pyruvate dehydrogenase E2 component (dihydrolipoyllysine-residue acetyltransferase): aceF (POS17_0501), POS17_2115.
  Pyruvate <=> (R)-Lactate. (R)-Lactate + Acceptor <=> Pyruvate + Reduced acceptor (R00297, EC 1.1.99.6). Catalysed by D-lactate dehydrogenase: POS17_0814.
  Pyruvate <=> (R)-Lactate. (R)-Lactate + NAD+ <=> Pyruvate + NADH + H+ (R00704, EC 1.1.1.28). Catalysed by D-lactate dehydrogenase: POS17_4524.
  Pyruvate <=> L-Cysteine. L-Cysteine + H2O <=> Hydrogen sulfide + Pyruvate + Ammonia (R00782, EC 4.4.1.1, 4.4.1.13). Catalysed by cystathionine gamma-lyase: SVEN_6204; cysteine-S-conjugate beta-lyase: POS17_3598.
  L-Cystine <=> Thiocysteine. L-Cystine + H2O <=> Pyruvate + Ammonia + Thiocysteine (R02408, EC 4.4.1.1, 4.4.1.13). Catalysed by cystathionine gamma-lyase: SVEN_6204; cysteine-S-conjugate beta-lyase: POS17_3598.
  L-Cysteate <=> 3-Sulfopyruvate. L-Cysteate + 2-Oxoglutarate <=> 3-Sulfopyruvate + L-Glutamate (R02433, EC 2.6.1.1). Catalysed by aspartate aminotransferase: POS17_2083; aspartate aminotransferase: POS17_1629.
  D-Alanine <=> D-Alanyl-D-alanine. ATP + 2 D-Alanine <=> ADP + Orthophosphate + D-Alanyl-D-alanine (R01150, EC 6.3.2.4). Catalysed by D-alanine-D-alanine ligase: ddl (POS17_5039), ddlA (POS17_5168).
  Pyruvate <=> Mercaptopyruvate. Mercaptopyruvate + Thioredoxin <=> Hydrogen sulfide + Pyruvate + Thioredoxin disulfide (R03105, EC 2.8.1.2). Catalysed by thiosulfate/3-mercaptopyruvate sulfurtransferase: POS17_0546, POS17_5809.
  L-Cysteine <=> D-Cysteine (R00903, EC 5.1.1.10). Catalysed by amino-acid racemase: POS17_3230.
  D-Cysteine <=> Pyruvate. D-Cysteine + H2O <=> Hydrogen sulfide + Ammonia + Pyruvate (R01874, EC 4.4.1.15). Catalysed by D-cysteine desulfhydrase: POS17_0260.
  3-Sulfinylpyruvate <=> 3-Sulfino-L-alanine. 3-Sulfino-L-alanine + 2-Oxoglutarate <=> 3-Sulfinylpyruvate + L-Glutamate (R02619, EC 2.6.1.1). Catalysed by aspartate aminotransferase: POS17_2083; aspartate aminotransferase: POS17_1629.
  L-Cysteine + [Enzyme]-cysteine <=> [Enzyme]-S-sulfanylcysteine. [Enzyme]-cysteine + L-Cysteine <=> [Enzyme]-S-sulfanylcysteine + L-Alanine (R07460, EC 2.8.1.7). Catalysed by cysteine desulfurase: POS17_4239, POS17_4944.
  Mercaptopyruvate <=> L-Cysteine. L-Cysteine + 2-Oxoglutarate <=> Mercaptopyruvate + Glutamate (R00896, EC 2.6.1.1). Catalysed by aspartate aminotransferase: POS17_2083; aspartate aminotransferase: POS17_1629.
  Phosphoenolpyruvate <=> Pyruvate. Nucleoside triphosphate + Pyruvate <=> NDP + Phosphoenolpyruvate (R02320, EC 2.7.1.40). Catalysed by pyruvate kinase: POS17_1718, POS17_4773.
  Oxaloacetate <=> L-Aspartate. L-Aspartate + H2O + Oxygen <=> Oxaloacetate + Ammonia + Hydrogen peroxide (R00357, EC 1.4.3.16). Catalysed by L-aspartate oxidase: POS17_1466.
  Glyoxylate <=> Glycolate. Glycolate + NAD+ <=> Glyoxylate + NADH + H+ (R00717, EC 1.1.1.29). Catalysed by glycerate dehydrogenase: hprA.
  2-Oxoglutarate <=> Succinyl-CoA. 2-Oxoglutarate + CoA + NAD+ <=> Succinyl-CoA + CO2 + NADH + H+ (R08549, EC 1.2.1.105). Catalysed by 2-oxoglutarate dehydrogenase E1 component: sucA; dihydrolipoyl dehydrogenase: lpdA_2, lpdA_1, POS17_2533; 2-oxoglutarate dehydrogenase E2 component (dihydrolipoamide succinyltransferase): POS17_1740.
  D-Glutamate <=> D-Glutamine. D-Glutamine + H2O <=> D-Glutamate + Ammonia (R01579, EC 3.5.1.2, 3.5.1.38). Catalysed by glutaminase: POS17_3166; glutamin-(asparagin-)ase: ansB.
  L-Glutamine <=> D-Glutamine (R00579, EC 5.1.1.10). Catalysed by amino-acid racemase: POS17_3230.
  5'-Methylthioadenosine <=> 5'-S-Methyl-5'-thioinosine. 5'-Methylthioadenosine + H2O <=> 5'-S-Methyl-5'-thioinosine + Ammonia (R09660, EC 3.5.4.31). Catalysed by 5-methylthioadenosine/S-adenosylhomocysteine deaminase: POS17_4392.
  Succinate semialdehyde <=> 2,4-Dihydroxyhept-2-enedioate. Succinate semialdehyde + Pyruvate <=> 2,4-Dihydroxyhept-2-enedioate (R01647, EC 4.1.2.52). Catalysed by 4-hydroxy-2-oxoheptanedioate aldolase: hpaI (POS17_3358).
  2-Methylpropanoyl-CoA <=> 2-Methylprop-2-enoyl-CoA. 2-Methylpropanoyl-CoA + Acceptor <=> 2-Methylprop-2-enoyl-CoA + Reduced acceptor (R02661, EC 1.3.8.1, 1.3.8.7). Catalysed by butyryl-CoA dehydrogenase: POS17_3070; acyl-CoA dehydrogenase: POS17_1927, acdA_1, POS17_4047.
  2-Methylprop-2-enoyl-CoA <=> (S)-3-Hydroxyisobutyryl-CoA. 2-Methylprop-2-enoyl-CoA + H2O <=> (S)-3-Hydroxyisobutyryl-CoA (R04224, EC 4.2.1.17). Catalysed by enoyl-CoA hydratase: POS17_3069, POS17_3132; 3-hydroxyacyl-CoA dehydrogenase / enoyl-CoA hydratase / 3-hydroxybutyryl-CoA epimerase: POS17_1846; 3-hydroxyacyl-CoA dehydrogenase / enoyl-CoA hydratase / 3-hydroxybutyryl-CoA epimerase / enoyl-CoA isomerase: fadB.
  (S)-3-Hydroxyisobutyrate <=> (S)-Methylmalonate semialdehyde. (S)-3-Hydroxyisobutyrate + NAD+ <=> (S)-Methylmalonate semialdehyde + NADH + H+ (R05066, EC 1.1.1.31). Catalysed by 3-hydroxyisobutyrate dehydrogenase: POS17_0737.
  (S)-Methylmalonate semialdehyde <=> Propanoyl-CoA. (S)-Methylmalonate semialdehyde + CoA + NAD+ <=> Propanoyl-CoA + CO2 + NADH + H+ (R00935, EC 1.2.1.27). Catalysed by malonate-semialdehyde dehydrogenase (acetylating) / methylmalonate-semialdehyde dehydrogenase: mmsA2, mmsA, POS17_2593.
  (S)-Methylmalonate semialdehyde <=> Methylmalonate. (S)-Methylmalonate semialdehyde + NAD+ + H2O <=> Methylmalonate + NADH + H+ (R03869, EC 1.2.1.3). Catalysed by aldehyde dehydrogenase (NAD+): xylC, POS17_3802.
  (S)-Methylmalonate semialdehyde <=> L-3-Aminoisobutanoate. L-Alanine + (S)-Methylmalonate semialdehyde <=> Pyruvate + L-3-Aminoisobutanoate (R04187, EC 2.6.1.18). Catalysed by beta-alanine--pyruvate transaminase: POS17_0726.
  (S)-Methylmalonate semialdehyde <=> L-3-Aminoisobutanoate. L-3-Aminoisobutanoate + 2-Oxoglutarate <=> (S)-Methylmalonate semialdehyde + L-Glutamate (R04188, EC 2.6.1.22). Catalysed by 4-aminobutyrate aminotransferase / (S)-3-amino-2-methylpropionate transaminase / 5-aminovalerate transaminase: POS17_4860.
  2-Methylpropanoyl-CoA <=> [Dihydrolipoyllysine-residue (2-methylpropanoyl)transferase] S-(2-methylpropanoyl)dihydrolipoyllysine. 2-Methylpropanoyl-CoA + Enzyme N6-(dihydrolipoyl)lysine <=> CoA + [Dihydrolipoyllysine-residue (2-methylpropanoyl)transferase] S-(2-methylpropanoyl)dihydrolipoyllysine (R02662, EC 2.3.1.168). Catalysed by 2-oxoisovalerate dehydrogenase E2 component (dihydrolipoyl transacylase): bkdB.
  D-Phenylalanine <=> Phenylpyruvate. D-Phenylalanine + H2O + Quinone <=> Phenylpyruvate + Ammonia + Hydroquinone (R01374, EC 1.4.5.1). Catalysed by D-amino-acid dehydrogenase: POS17_5744, POS17_5994.
  Phenylpyruvate <=> 2-Hydroxyphenylacetate. Phenylpyruvate + Oxygen <=> 2-Hydroxyphenylacetate + CO2 (R01372, EC 1.13.11.27). Catalysed by 4-hydroxyphenylpyruvate dioxygenase: POS17_3368.
  2-Phenylacetamide <=> Phenylacetic acid. 2-Phenylacetamide + H2O <=> Phenylacetic acid + Ammonia (R02540, EC 3.5.1.4). Catalysed by amidase: POS17_1368, POS17_3276, POS17_3834, POS17_5150.
  Phenylacetic acid <=> Phenylacetaldehyde. Phenylacetaldehyde + NAD+ + H2O <=> Phenylacetic acid + NADH + H+ (R02536, EC 1.2.1.39). Catalysed by phenylacetaldehyde dehydrogenase: styD (POS17_2858), peaE (POS17_4225).
  L-Phenylalanine <=> N-Acetyl-L-phenylalanine. Acetyl-CoA + L-Phenylalanine <=> CoA + N-Acetyl-L-phenylalanine (R00693, EC 2.3.1.53). Catalysed by L-phenylalanine/L-methionine N-acetyltransferase: POS17_3231.
  L-Phenylalanine <=> 2-Phenylacetamide. L-Phenylalanine + Oxygen <=> 2-Phenylacetamide + CO2 (R00698, EC 1.11.1.21). Catalysed by catalase-peroxidase: POS17_2680.
  L-Phenylalanine <=> L-Tyrosine. Tetrahydrobiopterin + L-Phenylalanine + Oxygen <=> Dihydrobiopterin + L-Tyrosine + H2O (R01795, EC 1.14.16.1). Catalysed by phenylalanine-4-hydroxylase: phhA (POS17_1631).
  4-Hydroxyphenylacetaldehyde <=> 4-Hydroxyphenylacetate. 4-Hydroxyphenylacetaldehyde + NAD+ + H2O <=> 4-Hydroxyphenylacetate + NADH + H+ (R02695, EC 1.2.1.39). Catalysed by phenylacetaldehyde dehydrogenase: styD, peaE.
  4-Hydroxyphenylacetate <=> 3,4-Dihydroxyphenylacetate. 4-Hydroxyphenylacetate + Oxygen + NADH + H+ <=> 3,4-Dihydroxyphenylacetate + NAD+ + H2O (R02698, EC 1.14.14.9). Catalysed by 4-hydroxyphenylacetate 3-monooxygenase: hpaB (POS17_3333); flavin reductase (NADH): hpaC.
  Mandelonitrile <=> Prunasin. Prunasin + H2O <=> Mandelonitrile + D-Glucose (R02558, EC 3.2.1.21). Catalysed by beta-glucosidase: bglX (POS17_1372).
  Prunasin <=> Amygdalin. Prunasin + D-Glucose <=> Amygdalin + H2O (R02985, EC 3.2.1.21). Catalysed by beta-glucosidase: bglX.
  Quercetin <=> Isoquercitrin. Isoquercitrin + H2O <=> Quercetin + beta-D-Glucose (R13065, EC 3.2.1.21). Catalysed by beta-glucosidase: bglX.
  Feruloyl-CoA <=> 4-Hydroxy-3-methoxyphenyl-beta-hydroxypropanoyl-CoA. Feruloyl-CoA + H2O <=> 4-Hydroxy-3-methoxyphenyl-beta-hydroxypropanoyl-CoA (R05772, EC 4.1.2.61). Catalysed by feruloyl-CoA hydratase/lyase: paaG (POS17_3613).
  4-Hydroxy-3-methoxyphenyl-beta-hydroxypropanoyl-CoA <=> 4-Hydroxy-3-methoxy-benzaldehyde. 4-Hydroxy-3-methoxyphenyl-beta-hydroxypropanoyl-CoA <=> 4-Hydroxy-3-methoxy-benzaldehyde + Acetyl-CoA (R05773, EC 4.1.2.61). Catalysed by feruloyl-CoA hydratase/lyase: paaG.

The pathway described above: Metabolic pathways - Pseudomonas sp. Os17
KEGG pathway psos01100
